Ubiquinone and other terpenoid-quinone biosynthesis in Geobacter sulfurreducens PCA
Subsystem of KBase model GCF_000007985.2, a genome-scale metabolic model of Geobacter sulfurreducens PCA. It holds 11 reactions and 3 genes.
The model file names no subsystems; reactions are grouped by the subsystem or pathway that their identifiers have in BiGG, VMH, KEGG or MetaCyc, so a group may be only a fragment of its pathway.

reaction | equation | compartment | EC | gene rule | PMID
rxn00527_c0: L-Tyrosine:2-oxoglutarate aminotransferase | 2-Oxoglutarate + L-Tyrosine <=> L-Glutamate + p-hydroxyphenylpyruvate | cytosol | 2.6.1.1, 2.6.1.5, 2.6.1.57 | (GSU1061 and GSU1242) or GSU1061 or GSU3099 | -
rxn03397_c0 | S-Adenosyl-L-methionine + 2-Octaprenyl-6-methoxy-1,4-benzoquinone => S-Adenosyl-homocysteine + H+ + 2-Octaprenyl-3-methyl-6-methoxy-1,4-benzoquinone | cytosol | 2.1.1.201 | - | -
rxn04139_c0: 2-Octaprenyl-3-methyl-6-methoxy-1,4-benzoquinone ,NADPH2:oxygen oxidoreductase | NADPH + O2 + H+ + 2-Octaprenyl-3-methyl-6-methoxy-1,4-benzoquinone => H2O + NADP + 2-Octaprenyl-3-methyl-5-hydroxy-6-methoxy-1,4-benzoquinone | cytosol | 1.14.13.- | - | -
rxn11946_c0: 3-demethylubiquinone-9 3-o-methyltransferase | S-Adenosyl-L-methionine + 2-Octaprenyl-3-methyl-5-hydroxy-6-methoxy-1,4-benzoquinone => S-Adenosyl-homocysteine + H+ + Ubiquinone-8 | cytosol | 2.1.1.64 | - | -
rxn03395_c0: S-adenosyl-L-methionine:3-(all-trans-octaprenyl)benzene-1,2-diol 2-O-methyltransferase | S-Adenosyl-L-methionine + 2-Octaprenyl-6-hydroxyphenol => S-Adenosyl-homocysteine + H+ + 2-Octaprenyl-6-methoxyphenol | cytosol | 2.1.1.222 | - | -
rxn01258_c0: Chorismate hydroxymutase | Chorismate => Isochorismate | cytosol | 5.4.4.2, 5.4.99.6 | - | -
rxn03893_c0: all-trans-octaprenyl-diphosphate:4-hydroxybenzoate 3-octaprenyltransferase | 4-Hydroxybenzoate + Farnesylfarnesylgeraniol => PPi + H+ + 3-Octaprenyl-4-hydroxybenzoate | cytosol | 2.5.1.-, 2.5.1.39 | - | -
rxn03393_c0: 3-octaprenyl-4-hydroxybenzoate carboxy-lyase | H+ + 3-Octaprenyl-4-hydroxybenzoate => CO2 + 2-Octaprenylphenol | cytosol | 4.1.1.- | - | -
rxn02832_c0: (1R,6R)-6-hydroxy-2-succinylcyclohexa-2,4-diene-1-carboxylate hydrolyase (2-succinylbenzoate-forming) | SHCHC => H2O + Succinylbenzoate | cytosol | 4.2.1.113 | - | -
rxn02831_c0: O-Succinylbenzoate:CoA ligase (AMP-forming) | ATP + CoA + Succinylbenzoate => PPi + AMP + H+ + Succinylbenzoyl-CoA | cytosol | 6.2.1.26 | - | -
rxn02898_c0: O-Succinylbenzoyl-CoA 1,4-dihydroxy-2-naphthoate-lyase | Succinylbenzoyl-CoA => CoA + 1-4-Dihydroxy-2-naphthoate | cytosol | 4.1.3.36 | - | -